Biosynthesis of cofactors - Alcanivorax borkumensis (part 2 of 2)
KEGG pathway abo01240
Organism: Alcanivorax borkumensis (Prokaryotes > Bacteria > other Gammaproteobacteria > Alcanivorax)
Projected from a reference pathway through KEGG orthologs, so not all of it need apply to this organism.

## Pantothenate biosynthesis, valine/L-aspartate => pantothenate (module M00119, complete in this genome)
4. New starting compound: L-Aspartate => beta-Alanine. L-Aspartate <=> beta-Alanine + CO2 (R00489, EC 4.1.1.11). Catalysed by aspartate 1-decarboxylase: panD (ABO_0335).
5. (R)-Pantoate + beta-Alanine => Pantothenate. ATP + (R)-Pantoate + beta-Alanine <=> AMP + Diphosphate + Pantothenate (R02473, EC 6.3.2.1). Catalysed by pantoate--beta-alanine ligase: panC (ABO_0336).

## Coenzyme A biosynthesis, pantothenate => CoA (module M00120, complete in this genome)
1. Pantothenate => D-4'-Phosphopantothenate. ATP + Pantothenate <=> ADP + D-4'-Phosphopantothenate (R03018, EC 2.7.1.33). Catalysed by type III pantothenate kinase: ABO_0369.
2. D-4'-Phosphopantothenate => (R)-4'-Phosphopantothenoyl-L-cysteine. CTP + D-4'-Phosphopantothenate + L-Cysteine <=> CMP + Diphosphate + (R)-4'-Phosphopantothenoyl-L-cysteine (R04231, EC 6.3.2.5). Catalysed by phosphopantothenoylcysteine decarboxylase / phosphopantothenate---cysteine ligase: coaBC (ABO_0213).
3. (R)-4'-Phosphopantothenoyl-L-cysteine => Pantetheine 4'-phosphate. (R)-4'-Phosphopantothenoyl-L-cysteine <=> Pantetheine 4'-phosphate + CO2 (R03269, EC 4.1.1.36). Catalysed by phosphopantothenoylcysteine decarboxylase / phosphopantothenate---cysteine ligase: coaBC.
4. Pantetheine 4'-phosphate => Dephospho-CoA. ATP + Pantetheine 4'-phosphate <=> Diphosphate + Dephospho-CoA (R03035, EC 2.7.7.3). Catalysed by pantetheine-phosphate adenylyltransferase: coaD (ABO_0081).
5. Dephospho-CoA => CoA. ATP + Dephospho-CoA <=> ADP + CoA (R00130, EC 2.7.1.24). Catalysed by dephospho-CoA kinase: coae (ABO_0611).

## Biotin biosynthesis, pimeloyl-ACP/CoA => biotin (module M00123, complete in this genome)
1. Pimeloyl-[acyl-carrier protein] => 8-Amino-7-oxononanoate. Pimeloyl-[acyl-carrier protein] + L-Alanine <=> 8-Amino-7-oxononanoate + Acyl-carrier protein + CO2 (R10124, EC 2.3.1.47). Catalysed by 8-amino-7-oxononanoate synthase: bioF (ABO_2219).
2. New starting compound: Pimeloyl-CoA => 8-Amino-7-oxononanoate. Pimeloyl-CoA + L-Alanine <=> 8-Amino-7-oxononanoate + CoA + CO2 (R03210, EC 2.3.1.47). Catalysed by 8-amino-7-oxononanoate synthase: bioF.
3. 8-Amino-7-oxononanoate => 7,8-Diaminononanoate. S-Adenosyl-L-methionine + 8-Amino-7-oxononanoate <=> S-Adenosyl-4-methylthio-2-oxobutanoate + 7,8-Diaminononanoate (R03231, EC 2.6.1.62). Catalysed by adenosylmethionine---8-amino-7-oxononanoate aminotransferase: bioA (ABO_0256).
4. 7,8-Diaminononanoate => Dethiobiotin. ATP + 7,8-Diaminononanoate + CO2 <=> ADP + Orthophosphate + Dethiobiotin (R03182, EC 6.3.3.3). Catalysed by dethiobiotin synthetase: bioD (ABO_2216).
5. Dethiobiotin => Biotin. Dethiobiotin + Sulfur donor + 2 S-Adenosyl-L-methionine + 2 e- + 2 H+ <=> Biotin + 2 L-Methionine + 2 5'-Deoxyadenosine (R01078, EC 2.8.1.6). Catalysed by biotin synthase: bioB (ABO_2220).

## Molybdenum cofactor biosynthesis, GTP => molybdenum cofactor (module M00880, complete in this genome)
1. GTP => (8S)-3',8-Cyclo-7,8-dihydroguanosine 5'-triphosphate. GTP + S-Adenosyl-L-methionine + Reduced acceptor <=> (8S)-3',8-Cyclo-7,8-dihydroguanosine 5'-triphosphate + 5'-Deoxyadenosine + L-Methionine + Acceptor (R09394, EC 4.1.99.22). Catalysed by GTP 3',8-cyclase: moaA (ABO_2362).
2. (8S)-3',8-Cyclo-7,8-dihydroguanosine 5'-triphosphate => Precursor Z. (8S)-3',8-Cyclo-7,8-dihydroguanosine 5'-triphosphate + H2O <=> Precursor Z + Diphosphate (R11372, EC 4.6.1.17). Catalysed by cyclic pyranopterin monophosphate synthase: moaC (ABO_1277).
3. Precursor Z => Molybdopterin. Precursor Z + 2 Thiocarboxy-[sulfur-carrier protein] <=> Molybdopterin + 2 Sulfur-carrier protein (R09395, EC 2.8.1.12). Catalysed by molybdopterin synthase catalytic subunit: moaE (ABO_1279).
4. Molybdopterin => Adenylated molybdopterin. ATP + Molybdopterin <=> Diphosphate + Adenylated molybdopterin (R09726, EC 2.7.7.75). Catalysed by molybdopterin adenylyltransferase: moaB-1 (ABO_2383).
5. Adenylated molybdopterin => Molybdoenzyme molybdenum cofactor. Adenylated molybdopterin + Molybdate <=> Molybdoenzyme molybdenum cofactor + AMP + H2O (R09735, EC 2.10.1.1). Catalysed by molybdopterin molybdotransferase: moeA (ABO_2382).

## Adenine ribonucleotide biosynthesis, IMP => ADP,ATP (module M00049, complete in this genome)
1. IMP => N6-(1,2-Dicarboxyethyl)-AMP. GTP + IMP + L-Aspartate <=> GDP + Orthophosphate + N6-(1,2-Dicarboxyethyl)-AMP (R01135, EC 6.3.4.4). Catalysed by adenylosuccinate synthase: purA (ABO_2197).
2. N6-(1,2-Dicarboxyethyl)-AMP => AMP. N6-(1,2-Dicarboxyethyl)-AMP <=> Fumarate + AMP (R01083, EC 4.3.2.2). Catalysed by adenylosuccinate lyase: purB (ABO_1273).
3. AMP => ADP. ATP + AMP <=> 2 ADP (R00127, EC 2.7.4.3). Catalysed by adenylate kinase: adk (ABO_0840).
4. ADP => ATP. ATP + NDP <=> ADP + Nucleoside triphosphate (R00331, EC 2.7.4.6). Catalysed by nucleoside-diphosphate kinase: ndk.

## Lipoic acid biosynthesis, plants and bacteria, octanoyl-ACP => dihydrolipoyl-E2/H (module M00881, complete in this genome)
1. Octanoyl-[acp] => [Lipoyl-carrier protein E2]-N6-octanoyl-L-lysine. Octanoyl-[acp] + Lipoyl-carrier protein E2 <=> [Lipoyl-carrier protein E2]-N6-octanoyl-L-lysine + Acyl-carrier protein (R12427, EC 2.3.1.181). Catalysed by lipoyl(octanoyl) transferase: lipB (ABO_1963).
2. [Lipoyl-carrier protein E2]-N6-octanoyl-L-lysine => Enzyme N6-(dihydrolipoyl)lysine. [Lipoyl-carrier protein E2]-N6-octanoyl-L-lysine + [Fe-S] cluster scaffold protein carrying a [4Fe-4S]2+ cluster + 2 S-Adenosyl-L-methionine + 2 Reduced [2Fe-2S] ferredoxin + 8 H+ <=> Enzyme N6-(dihydrolipoyl)lysine + [Fe-S] cluster scaffold protein + 2 Hydrogen sulfide + 4 Fe2+ + 2 L-Methionine + 2 5'-Deoxyadenosine + 2 Oxidized [2Fe-2S] ferredoxin (R12423, EC 2.8.1.8). Catalysed by lipoyl synthase: lipA (ABO_1964).
3. From the substrate of step 1: Octanoyl-[acp] => [Glycine cleavage system H]-N6-octanoyl-L-lysine. Octanoyl-[acp] + Glycine cleavage system H <=> [Glycine cleavage system H]-N6-octanoyl-L-lysine + Acyl-carrier protein (R12428, EC 2.3.1.181). Catalysed by lipoyl(octanoyl) transferase: lipB.
4. [Glycine cleavage system H]-N6-octanoyl-L-lysine => Dihydrolipoylprotein. [Glycine cleavage system H]-N6-octanoyl-L-lysine + [Fe-S] cluster scaffold protein carrying a [4Fe-4S]2+ cluster + 2 S-Adenosyl-L-methionine + 2 Reduced [2Fe-2S] ferredoxin + 8 H+ <=> Dihydrolipoylprotein + [Fe-S] cluster scaffold protein + 2 Hydrogen sulfide + 4 Fe2+ + 2 L-Methionine + 2 5'-Deoxyadenosine + 2 Oxidized [2Fe-2S] ferredoxin (R12424, EC 2.8.1.8). Catalysed by lipoyl synthase: lipA.

## Glutathione biosynthesis, glutamate => glutathione (module M00118, complete in this genome)
1. L-Glutamate => gamma-L-Glutamyl-L-cysteine. ATP + L-Glutamate + L-Cysteine <=> ADP + Orthophosphate + gamma-L-Glutamyl-L-cysteine (R00894, EC 6.3.2.2). Catalysed by glutamate---cysteine ligase: gshA (ABO_0263).
2. gamma-L-Glutamyl-L-cysteine => Glutathione. ATP + gamma-L-Glutamyl-L-cysteine + Glycine <=> ADP + Orthophosphate + Glutathione (R00497, EC 6.3.2.3). Catalysed by glutathione synthase: gshB (ABO_0110).

## De novo pyrimidine biosynthesis, glutamine (+ PRPP) => UMP (module M00051, partly present)
1. L-Glutamine => Carbamoyl phosphate. 2 ATP + L-Glutamine + HCO3- + H2O <=> 2 ADP + Orthophosphate + L-Glutamate + Carbamoyl phosphate (R00575, EC 6.3.5.5). Catalysed by carbamoyl-phosphate synthase large subunit: carB (ABO_0318); carbamoyl-phosphate synthase small subunit: carA (ABO_0317).
2. Carbamoyl phosphate => N-Carbamoyl-L-aspartate. Carbamoyl phosphate + L-Aspartate <=> Orthophosphate + N-Carbamoyl-L-aspartate (R01397, EC 2.1.3.2). Catalysed by aspartate carbamoyltransferase catalytic subunit: pyrB (ABO_0035).
3. N-Carbamoyl-L-aspartate => (S)-Dihydroorotate. (S)-Dihydroorotate + H2O <=> N-Carbamoyl-L-aspartate (R01993, EC 3.5.2.3). Catalysed by dihydroorotase: pyrC-2 (ABO_0034), pyrC (ABO_1683), pyrC (ABO_1794).
4. (S)-Dihydroorotate => Orotate. (S)-Dihydroorotate + Quinone <=> Orotate + Hydroquinone (R01868, EC 1.3.5.2). Catalysed by dihydroorotate dehydrogenase: pyrD (ABO_1003).
5. Orotate + 5-Phospho-alpha-D-ribose 1-diphosphate => Orotidine 5'-phosphate. Orotidine 5'-phosphate + Diphosphate <=> Orotate + 5-Phospho-alpha-D-ribose 1-diphosphate (R01870, EC 2.4.2.10). Catalysed by orotate phosphoribosyltransferase: pyrE (ABO_0207).
6. Orotidine 5'-phosphate => UMP. Orotidine 5'-phosphate <=> UMP + CO2 (R00965, EC 4.1.1.23). Catalysed by orotidine-5'-phosphate decarboxylase: pyrF (ABO_1741).

## Pyridoxal phosphate biosynthesis, erythrose-4P => pyridoxal-P (module M00124, partly present)
1. D-Erythrose 4-phosphate <=> 4-Phospho-D-erythronate. Reaction R01825. No gene is listed for this step.
2. 4-Phospho-D-erythronate <=> 2-Oxo-3-hydroxy-4-phosphobutanoate. 4-Phospho-D-erythronate + NAD+ <=> 2-Oxo-3-hydroxy-4-phosphobutanoate + NADH + H+ (R04210, EC 1.1.1.290). Catalysed by erythronate-4-phosphate dehydrogenase: pdxB (ABO_1177).
3. 2-Oxo-3-hydroxy-4-phosphobutanoate <=> O-Phospho-4-hydroxy-L-threonine. O-Phospho-4-hydroxy-L-threonine + 2-Oxoglutarate <=> 2-Oxo-3-hydroxy-4-phosphobutanoate + L-Glutamate (R05085, EC 2.6.1.52). Catalysed by phosphoserine aminotransferase: serC (ABO_1750).
4. O-Phospho-4-hydroxy-L-threonine => 2-Amino-3-oxo-4-phosphonooxybutyrate. O-Phospho-4-hydroxy-L-threonine + NAD+ <=> 2-Amino-3-oxo-4-phosphonooxybutyrate + NADH + H+ (R05681, EC 1.1.1.262). Catalysed by 4-hydroxythreonine-4-phosphate dehydrogenase: pdxA (ABO_2047).
5. 2-Amino-3-oxo-4-phosphonooxybutyrate => 3-Amino-2-oxopropyl phosphate. 2-Amino-3-oxo-4-phosphonooxybutyrate <=> 3-Amino-2-oxopropyl phosphate + CO2 (R07406, EC 1.1.1.262). Catalysed by 4-hydroxythreonine-4-phosphate dehydrogenase: pdxA.
6. 3-Amino-2-oxopropyl phosphate => Pyridoxine phosphate. 3-Amino-2-oxopropyl phosphate + 1-Deoxy-D-xylulose 5-phosphate <=> Pyridoxine phosphate + Orthophosphate + 2 H2O (R05838, EC 2.6.99.2). Catalysed by pyridoxine 5-phosphate synthase: pdxJ (ABO_1628).
7. Pyridoxine phosphate => Pyridoxal phosphate. Pyridoxine phosphate + Oxygen <=> Hydrogen peroxide + Pyridoxal phosphate (R00278, EC 1.4.3.5). Catalysed by pyridoxamine 5'-phosphate oxidase: pdxH (ABO_0302).

## Thiamine biosynthesis, prokaryotes, AIR (+ DXP/glycine) => TMP/TPP (module M00895, partly present)
1. Sulfur-carrier protein => Adenylyl-[sulfur-carrier protein]. Reaction R07459. No gene is listed for this step.
2. Adenylyl-[sulfur-carrier protein] => Thiocarboxy-[sulfur-carrier protein]. Reaction R07461. No gene is listed for this step.
3. New starting compound: Glycine => Iminoglycine. Glycine + Oxygen <=> Iminoglycine + Hydrogen peroxide (R07463, EC 1.4.3.19). Catalysed by glycine oxidase: ABO_0470.
4. 1-Deoxy-D-xylulose 5-phosphate + Iminoglycine + Thiocarboxy-[sulfur-carrier protein] => 2-[(2R,5Z)-2-Carboxy-4-methylthiazol-5(2H)-ylidene]ethyl phosphate. 1-Deoxy-D-xylulose 5-phosphate + Iminoglycine + Thiocarboxy-[sulfur-carrier protein] <=> 2-[(2R,5Z)-2-Carboxy-4-methylthiazol-5(2H)-ylidene]ethyl phosphate + Sulfur-carrier protein + 2 H2O (R10247, EC 2.8.1.10). Catalysed by thiazole synthase: thiG (ABO_2572).
5. 2-[(2R,5Z)-2-Carboxy-4-methylthiazol-5(2H)-ylidene]ethyl phosphate => 2-(2-Carboxy-4-methylthiazol-5-yl)ethyl phosphate. Reaction R09977. No gene is listed for this step.
6. New starting compound: Aminoimidazole ribotide => 4-Amino-2-methyl-5-(phosphooxymethyl)pyrimidine. Aminoimidazole ribotide + S-Adenosyl-L-methionine <=> 4-Amino-2-methyl-5-(phosphooxymethyl)pyrimidine + 5'-Deoxyadenosine + L-Methionine + Formate + CO (R03472, EC 4.1.99.17). Catalysed by phosphomethylpyrimidine synthase: thiC (ABO_2499).
7. 4-Amino-2-methyl-5-(phosphooxymethyl)pyrimidine => 4-Amino-5-hydroxymethyl-2-methylpyrimidine diphosphate. ATP + 4-Amino-2-methyl-5-(phosphooxymethyl)pyrimidine <=> ADP + 4-Amino-5-hydroxymethyl-2-methylpyrimidine diphosphate (R04509, EC 2.7.4.7). Catalysed by hydroxymethylpyrimidine/phosphomethylpyrimidine kinase: thiD (ABO_0356).
8. 4-Amino-5-hydroxymethyl-2-methylpyrimidine diphosphate + 2-(2-Carboxy-4-methylthiazol-5-yl)ethyl phosphate => Thiamin monophosphate. 4-Amino-5-hydroxymethyl-2-methylpyrimidine diphosphate + 2-(2-Carboxy-4-methylthiazol-5-yl)ethyl phosphate <=> Thiamin monophosphate + Diphosphate + CO2 (R10712, EC 2.5.1.3). Catalysed by thiamine-phosphate pyrophosphorylase: thiE (ABO_0355).
9. Thiamin monophosphate => Thiamin diphosphate. ATP + Thiamin monophosphate <=> ADP + Thiamin diphosphate (R00617, EC 2.7.4.16). Catalysed by thiamine-monophosphate kinase: thiL (ABO_2169).

## C1-unit interconversion, prokaryotes (module M00140, partly present)
1. Tetrahydrofolate => 5,10-Methylenetetrahydrofolate. 5,10-Methylenetetrahydrofolate + Glycine + H2O <=> Tetrahydrofolate + L-Serine (R00945, EC 2.1.2.1). Catalysed by glycine hydroxymethyltransferase: glyA (ABO_2176).
2. 5,10-Methylenetetrahydrofolate <=> 5,10-Methenyltetrahydrofolate. 5,10-Methylenetetrahydrofolate + NADP+ <=> 5,10-Methenyltetrahydrofolate + NADPH (R01220, EC 1.5.1.5). Catalysed by methylenetetrahydrofolate dehydrogenase (NADP+) / methenyltetrahydrofolate cyclohydrolase: hmd (ABO_1208).
3. 5,10-Methenyltetrahydrofolate <=> 10-Formyltetrahydrofolate. 5,10-Methenyltetrahydrofolate + H2O <=> 10-Formyltetrahydrofolate + H+ (R01655, EC 3.5.4.9). Catalysed by methylenetetrahydrofolate dehydrogenase (NADP+) / methenyltetrahydrofolate cyclohydrolase: hmd.
4. 10-Formyltetrahydrofolate => Tetrahydrofolate. Reaction R00943. No gene is listed for this step.

## Further reactions
- Sirohydrochlorin => Cobalt-sirohydrochlorin. Sirohydrochlorin + Cobalt ion <=> Cobalt-sirohydrochlorin + 2 H+ (R05807, EC 4.99.1.3). Catalysed by sirohydrochlorin cobaltochelatase: ABO_0252.
- Cobyrinate => Cob(II)yrinate a,c diamide. Cobyrinate + 2 L-Glutamine + 2 ATP + 2 H2O <=> Cob(II)yrinate a,c diamide + 2 L-Glutamate + 2 ADP + 2 Orthophosphate (R05815, EC 6.3.5.11). Catalysed by cobyrinic acid a,c-diamide synthase: ABO_2367.
- Hydrogenobyrinate => Hydrogenobyrinate a,c diamide. Hydrogenobyrinate + 2 L-Glutamine + 2 ATP + 2 H2O <=> Hydrogenobyrinate a,c diamide + 2 Orthophosphate + 2 L-Glutamate + 2 ADP (R05224, EC 6.3.5.9). Catalysed by cobyrinic acid a,c-diamide synthase: ABO_2367.
- Demethylmenaquinol => Menaquinol. Demethylmenaquinol + S-Adenosyl-L-methionine <=> Menaquinol + S-Adenosyl-L-homocysteine (R09736, EC 2.1.1.163). Catalysed by demethylmenaquinone methyltransferase / 2-methoxy-6-polyprenyl-1,4-benzoquinol methylase: ubiE.
- Coproporphyrin III => Fe-coproporphyrin III. Fe-coproporphyrin III + 2 H+ <=> Coproporphyrin III + Fe2+ (R11329, EC 4.99.1.9). Catalysed by protoporphyrin/coproporphyrin ferrochelatase: hemH.
- D-Glucose 1-phosphate => UDP-glucose. UTP + D-Glucose 1-phosphate <=> Diphosphate + UDP-glucose (R00289, EC 2.7.7.9). Catalysed by UTP--glucose-1-phosphate uridylyltransferase: galU (ABO_0934).
- UDP-glucose => UDP-glucuronate. UDP-glucose + H2O + 2 NAD+ <=> UDP-glucuronate + 2 NADH + 2 H+ (R00286, EC 1.1.1.22). Catalysed by UDPglucose 6-dehydrogenase: ugd1 (ABO_0932), ugd2 (ABO_0935).
- D-Glucuronate => L-Gulonate. L-Gulonate + NADP+ <=> D-Glucuronate + NADPH + H+ (R01481, EC 1.1.1.2). Catalysed by alcohol dehydrogenase (NADP+): AKR1A1 (ABO_2414).
- (2R)-O-Phospho-3-sulfolactate => (2R)-3-Sulfolactate. (2R)-O-Phospho-3-sulfolactate + H2O <=> (2R)-3-Sulfolactate + Orthophosphate (R05789, EC 3.1.3.71). Catalysed by 2-phosphosulfolactate phosphatase: ABO_2222.
- 3-Aminopropanal => beta-Alanine. 3-Aminopropanal + NAD+ + H2O <=> beta-Alanine + NADH + H+ (R00904, EC 1.2.1.3). Catalysed by aldehyde dehydrogenase (NAD+): aldh1 (ABO_0962), alkH (ABO_2709).
- 8-Amino-7-(carboxyamino)nonanoate => Dethiobiotin. 8-Amino-7-(carboxyamino)nonanoate + ATP <=> Dethiobiotin + ADP + Orthophosphate (R12934, EC 6.3.3.3). Catalysed by dethiobiotin synthetase: bioD.
- Chorismate => 4-Amino-4-deoxychorismate. Chorismate + L-Glutamine <=> 4-Amino-4-deoxychorismate + L-Glutamate (R01716, EC 2.6.1.85). Catalysed by para-aminobenzoate synthetase component I: ABO_1435.
- 4-Amino-4-deoxychorismate => 4-Aminobenzoate. 4-Amino-4-deoxychorismate <=> 4-Aminobenzoate + Pyruvate (R05553, EC 4.1.3.38). Catalysed by 4-amino-4-deoxychorismate lyase: pabC (ABO_1072).
- Phylloquinone => Phylloquinol. Phylloquinone + NADH + H+ <=> Phylloquinol + NAD+ (R03816, EC 1.6.5.2). Catalysed by NAD(P)H dehydrogenase (quinone): wrbA (ABO_1545).
- Heme => Heme O. Heme + H2O + trans,trans-Farnesyl diphosphate <=> Heme O + Diphosphate (R07411, EC 2.5.1.141). Catalysed by heme o synthase: idsA (ABO_1906).
- Heme O => Heme A. Heme O + H2O + 2 Acceptor <=> Heme A + 2 Reduced acceptor (R07412, EC 1.17.99.9). Catalysed by heme a synthase: ctaA (ABO_1905).
- GTP => 7,8-Dihydroneopterin 3'-triphosphate. GTP + H2O <=> 7,8-Dihydroneopterin 3'-triphosphate + Formate (R00424, EC 3.5.4.16). Catalysed by GTP cyclohydrolase IB: ABO_2144.
- 4-Methyl-5-(2-phosphooxyethyl)thiazole + 4-Amino-5-hydroxymethyl-2-methylpyrimidine diphosphate => Thiamin monophosphate. 4-Amino-5-hydroxymethyl-2-methylpyrimidine diphosphate + 4-Methyl-5-(2-phosphooxyethyl)thiazole <=> Diphosphate + Thiamin monophosphate (R03223, EC 2.5.1.3). Catalysed by thiamine-phosphate pyrophosphorylase: thiE.
- Menaquinone => Menaquinol. Menaquinone + H+ + NADH <=> Menaquinol + NAD+ (R02964, EC 1.6.5.2). Catalysed by NAD(P)H dehydrogenase (quinone): wrbA.
- NAD+ => NADP+. ATP + NAD+ <=> ADP + NADP+ (R00104, EC 2.7.1.23). Catalysed by NAD+ kinase: yfjB (ABO_0995).
- Dihydrofolate <=> Folate. Dihydrofolate + NAD+ <=> Folate + NADH + H+ (R02235, EC 1.5.1.3). Catalysed by dihydrofolate reductase: folA.
- Folate => Tetrahydrofolate. Tetrahydrofolate + 2 NAD+ <=> Folate + 2 NADH + 2 H+ (R00937, EC 1.5.1.3). Catalysed by dihydrofolate reductase: folA.
- Tetrahydrofolate <=> THF-L-glutamate. ATP + Tetrahydrofolate + L-Glutamate <=> ADP + Orthophosphate + THF-L-glutamate (R00942, EC 6.3.2.17). Catalysed by dihydrofolate synthase / folylpolyglutamate synthase: folC.
- Folate => Tetrahydrofolate. Tetrahydrofolate + 2 NADP+ <=> Folate + 2 NADPH + 2 H+ (R00940, EC 1.5.1.3). Catalysed by dihydrofolate reductase: folA.
- Dihydrofolate <=> Folate. Dihydrofolate + NADP+ <=> Folate + NADPH + H+ (R02236, EC 1.5.1.3). Catalysed by dihydrofolate reductase: folA.
- 4-Amino-5-hydroxymethyl-2-methylpyrimidine => 4-Amino-2-methyl-5-(phosphooxymethyl)pyrimidine. ATP + 4-Amino-5-hydroxymethyl-2-methylpyrimidine <=> ADP + 4-Amino-2-methyl-5-(phosphooxymethyl)pyrimidine (R03471, EC 2.7.1.49). Catalysed by hydroxymethylpyrimidine/phosphomethylpyrimidine kinase: thiD.
- Enzyme N6-(dihydrolipoyl)lysine <=> Enzyme N6-(lipoyl)lysine. Enzyme N6-(dihydrolipoyl)lysine + NAD+ <=> Enzyme N6-(lipoyl)lysine + NADH + H+ (R07618, EC 1.8.1.4). Catalysed by dihydrolipoyl dehydrogenase: lpdG (ABO_1494).
- L-Methionine => S-Adenosyl-L-methionine. Orthophosphate + Diphosphate + S-Adenosyl-L-methionine <=> ATP + L-Methionine + H2O (R00177, EC 2.5.1.6). Catalysed by S-adenosylmethionine synthetase: metK (ABO_2617).
- Cob(I)alamin => Cobamide coenzyme. ATP + Cob(I)alamin <=> Triphosphate + Cobamide coenzyme (R01492, EC 2.5.1.17). Catalysed by cob(I)alamin adenosyltransferase: ABO_0627; cob(I)alamin adenosyltransferase: cobO.
- Biopterin => Tetrahydrobiopterin. Tetrahydrobiopterin + 2 NADP+ <=> Biopterin + 2 NADPH + 2 H+ (R01812, EC 1.5.1.33). Catalysed by pteridine reductase: ABO_2053.
- L-Cysteine => [Enzyme]-S-sulfanylcysteine. [Enzyme]-cysteine + L-Cysteine <=> [Enzyme]-S-sulfanylcysteine + L-Alanine (R07460, EC 2.8.1.7). Catalysed by cysteine desulfurase: iscS (ABO_1872).
- Biopterin => 7,8-Dihydrobiopterin. 7,8-Dihydrobiopterin + NADP+ <=> Biopterin + NADPH + H+ (R12644, EC 1.5.1.33). Catalysed by pteridine reductase: ABO_2053.
- 7,8-Dihydrobiopterin => Tetrahydrobiopterin. Tetrahydrobiopterin + NADP+ <=> 7,8-Dihydrobiopterin + NADPH + H+ (R11765, EC 1.5.1.3, 1.5.1.33). Catalysed by dihydrofolate reductase: folA; pteridine reductase: ABO_2053.
- THF-polyglutamate <=> THF-polyglutamate. ATP + THF-polyglutamate(n) + L-Glutamate <=> ADP + Orthophosphate + THF-polyglutamate(n+1) (R04241, EC 6.3.2.17). Catalysed by dihydrofolate synthase / folylpolyglutamate synthase: folC.

## Modules complete in this genome
- Riboflavin biosynthesis, plants and bacteria, GTP => riboflavin/FMN/FAD (M00125)
- Tetrahydrofolate biosynthesis, GTP => THF (M00126)
- Adenine ribonucleotide biosynthesis, IMP => ADP,ATP (M00049)
- Pyrimidine ribonucleotide biosynthesis, UMP => UDP/UTP,CDP/CTP (M00052)
- NAD biosynthesis, aspartate => quinolinate => NAD (M00115)
- Ubiquinone biosynthesis, prokaryotes, chorismate (+ polyprenyl-PP) => ubiquinol (M00117)
- Glutathione biosynthesis, glutamate => glutathione (M00118)
- Pantothenate biosynthesis, valine/L-aspartate => pantothenate (M00119)
- Coenzyme A biosynthesis, pantothenate => CoA (M00120)
- Heme biosynthesis, plants and bacteria, glutamate => heme (M00121)
- Cobalamin biosynthesis, cobyrinate a,c-diamide => cobalamin (M00122)
- Biotin biosynthesis, pimeloyl-ACP/CoA => biotin (M00123)
- Pimeloyl-ACP biosynthesis, BioC-BioH pathway, malonyl-ACP => pimeloyl-ACP (M00572)
- Siroheme biosynthesis, glutamyl-tRNA => siroheme (M00846)
- Lipoic acid biosynthesis, plants and bacteria, octanoyl-ACP => dihydrolipoyl-E2/H (M00881)
- Molybdenum cofactor biosynthesis, GTP => molybdenum cofactor (M00880)
